Pathway: Thiamine metabolism - Klebsiella michiganensis M1
KEGG pathway kom00730
Organism: Klebsiella michiganensis M1 (Prokaryotes > Bacteria > Enterobacteria > Klebsiella)
Genes are placed on KEGG's reference pathway by orthology. The organism may not use every step.
Class: Metabolism > Metabolism of cofactors and vitamins

Thiamine biosynthesis, prokaryotes, AIR (+ DXP/tyrosine) => TMP/TPP (module M00127, complete in this genome):
Step 1: Sulfur-carrier protein => Adenylyl-[sulfur-carrier protein]. Sulfur-carrier protein + ATP <=> Adenylyl-[sulfur-carrier protein] + Diphosphate (R07459, EC 2.7.7.73). Catalysed by sulfur carrier protein ThiS adenylyltransferase: HR38_06605.
Step 2: Adenylyl-[sulfur-carrier protein] => Thiocarboxy-[sulfur-carrier protein]. [Enzyme]-S-sulfanylcysteine + Adenylyl-[sulfur-carrier protein] + Reduced acceptor <=> AMP + Thiocarboxy-[sulfur-carrier protein] + [Enzyme]-cysteine + Acceptor (R07461, EC 2.8.1.4). Catalysed by tRNA uracil 4-sulfurtransferase: HR38_11375.
Step 3: New starting compound: L-Tyrosine => Iminoglycine. L-Tyrosine + S-Adenosyl-L-methionine + Reduced acceptor <=> Iminoglycine + 4-Cresol + 5'-Deoxyadenosine + L-Methionine + Acceptor (R10246, EC 4.1.99.19). Catalysed by 2-iminoacetate synthase: thiH (HR38_06590).
Step 4: 1-Deoxy-D-xylulose 5-phosphate + Iminoglycine + Thiocarboxy-[sulfur-carrier protein] => 2-[(2R,5Z)-2-Carboxy-4-methylthiazol-5(2H)-ylidene]ethyl phosphate. 1-Deoxy-D-xylulose 5-phosphate + Iminoglycine + Thiocarboxy-[sulfur-carrier protein] <=> 2-[(2R,5Z)-2-Carboxy-4-methylthiazol-5(2H)-ylidene]ethyl phosphate + Sulfur-carrier protein + 2 H2O (R10247, EC 2.8.1.10). Catalysed by thiazole synthase: HR38_06595.
Step 5: 2-[(2R,5Z)-2-Carboxy-4-methylthiazol-5(2H)-ylidene]ethyl phosphate => 2-(2-Carboxy-4-methylthiazol-5-yl)ethyl phosphate. Reaction R09977. No gene is listed for this step.
Step 6: New starting compound: Aminoimidazole ribotide => 4-Amino-2-methyl-5-(phosphooxymethyl)pyrimidine. Aminoimidazole ribotide + S-Adenosyl-L-methionine <=> 4-Amino-2-methyl-5-(phosphooxymethyl)pyrimidine + 5'-Deoxyadenosine + L-Methionine + Formate + CO (R03472, EC 4.1.99.17). Catalysed by phosphomethylpyrimidine synthase: HR38_06615.
Step 7: 4-Amino-2-methyl-5-(phosphooxymethyl)pyrimidine => 4-Amino-5-hydroxymethyl-2-methylpyrimidine diphosphate. ATP + 4-Amino-2-methyl-5-(phosphooxymethyl)pyrimidine <=> ADP + 4-Amino-5-hydroxymethyl-2-methylpyrimidine diphosphate (R04509, EC 2.7.4.7). Catalysed by hydroxymethylpyrimidine/phosphomethylpyrimidine kinase: HR38_23565.
Step 8: 4-Amino-5-hydroxymethyl-2-methylpyrimidine diphosphate + 2-(2-Carboxy-4-methylthiazol-5-yl)ethyl phosphate => Thiamin monophosphate. 4-Amino-5-hydroxymethyl-2-methylpyrimidine diphosphate + 2-(2-Carboxy-4-methylthiazol-5-yl)ethyl phosphate <=> Thiamin monophosphate + Diphosphate + CO2 (R10712, EC 2.5.1.3). Catalysed by thiamine-phosphate pyrophosphorylase: HR38_06610.
Step 9: Thiamin monophosphate => Thiamin diphosphate. ATP + Thiamin monophosphate <=> ADP + Thiamin diphosphate (R00617, EC 2.7.4.16). Catalysed by thiamine-monophosphate kinase: HR38_11345.

Thiamine salvage pathway, HMP/HET => TMP (module M00899, complete in this genome):
Step 1: 5-(2-Hydroxyethyl)-4-methylthiazole => 4-Methyl-5-(2-phosphooxyethyl)thiazole. ATP + 5-(2-Hydroxyethyl)-4-methylthiazole <=> ADP + 4-Methyl-5-(2-phosphooxyethyl)thiazole (R04448, EC 2.7.1.50). Catalysed by hydroxyethylthiazole kinase: HR38_23570.
Step 2: New starting compound: 4-Amino-5-hydroxymethyl-2-methylpyrimidine => 4-Amino-2-methyl-5-(phosphooxymethyl)pyrimidine. ATP + 4-Amino-5-hydroxymethyl-2-methylpyrimidine <=> ADP + 4-Amino-2-methyl-5-(phosphooxymethyl)pyrimidine (R03471, EC 2.7.1.49). Catalysed by hydroxymethylpyrimidine/phosphomethylpyrimidine kinase: HR38_23565.
Step 3: 4-Amino-2-methyl-5-(phosphooxymethyl)pyrimidine => 4-Amino-5-hydroxymethyl-2-methylpyrimidine diphosphate. Reaction R04509 (HR38_23565), as in step 7 of module M00127.
Step 4: 4-Amino-5-hydroxymethyl-2-methylpyrimidine diphosphate + 4-Methyl-5-(2-phosphooxyethyl)thiazole => Thiamin monophosphate. 4-Amino-5-hydroxymethyl-2-methylpyrimidine diphosphate + 4-Methyl-5-(2-phosphooxyethyl)thiazole <=> Diphosphate + Thiamin monophosphate (R03223, EC 2.5.1.3). Catalysed by thiamine-phosphate pyrophosphorylase: HR38_06610.

Further reactions:
* Thiamin monophosphate => Thiamine. Thiamin monophosphate + H2O <=> Thiamine + Orthophosphate (R02135, EC 3.1.3.1, 3.1.3.100). Catalysed by alkaline phosphatase: HR38_11140; ribosome biogenesis GTPase / thiamine phosphate phosphatase: HR38_07495.
* Thiamin diphosphate => Thiamin monophosphate. Thiamin diphosphate + H2O <=> Thiamin monophosphate + Orthophosphate (R00615, EC 3.6.1.-). Catalysed by ribosome biogenesis GTPase / thiamine phosphate phosphatase: HR38_07495.
* Thiamin diphosphate => Thiamin triphosphate. Thiamin diphosphate + ADP <=> Thiamin triphosphate + AMP (R11319, EC 2.7.4.3). Catalysed by adenylate kinase: adk (HR38_11790).
* Thiamine => 4-Amino-5-hydroxymethyl-2-methylpyrimidine + 5-(2-Hydroxyethyl)-4-methylthiazole. Thiamine + H2O <=> 4-Amino-5-hydroxymethyl-2-methylpyrimidine + 5-(2-Hydroxyethyl)-4-methylthiazole + H+ (R02133, EC 3.5.99.2). Catalysed by thiaminase (transcriptional activator TenA): HR38_18990, HR38_18670.
* Thiamine => Thiamin monophosphate. ATP + Thiamine <=> ADP + Thiamin monophosphate (R02134, EC 2.7.1.89). Catalysed by thiamine kinase: thiK (HR38_15890).
* 4-Amino-5-aminomethyl-2-methylpyrimidine => 4-Amino-5-hydroxymethyl-2-methylpyrimidine. 4-Amino-5-aminomethyl-2-methylpyrimidine + H2O <=> 4-Amino-5-hydroxymethyl-2-methylpyrimidine + Ammonia (R09993, EC 3.5.99.2). Catalysed by thiaminase (transcriptional activator TenA): HR38_18990, HR38_18670.
* D-Glyceraldehyde 3-phosphate + Pyruvate => 1-Deoxy-D-xylulose 5-phosphate. Pyruvate + D-Glyceraldehyde 3-phosphate <=> 1-Deoxy-D-xylulose 5-phosphate + CO2 (R05636, EC 2.2.1.7). Catalysed by 1-deoxy-D-xylulose-5-phosphate synthase: HR38_11360.
* [Enzyme]-cysteine + L-Cysteine => [Enzyme]-S-sulfanylcysteine. [Enzyme]-cysteine + L-Cysteine <=> [Enzyme]-S-sulfanylcysteine + L-Alanine (R07460, EC 2.8.1.7). Catalysed by cysteine desulfurase: HR38_25520, HR38_27220, HR38_23050.

Modules complete in this genome:
* Thiamine biosynthesis, prokaryotes, AIR (+ DXP/tyrosine) => TMP/TPP (M00127)
* Thiamine salvage pathway, HMP/HET => TMP (M00899)
